One subsystem of iJDZ836_nc12v7 (ModelSEED/ModelSEEDDatabase), a genome-scale metabolic model of Neurospora crassa OR74A: 8 reactions and 5 genes.

1. RXN-9003, EC 2.5.1.39
   all-trans-hexaprenyl diphosphate + 4-Hydroxybenzoate -> 3-hexaprenyl-4-hydroxybenzoate + diphosphate  (cytosol)
   Genes: NCU01553

2. RXN3O-58
   3-hexaprenyl-4-hydroxybenzoate + oxygen + 2 H+ -> 3-hexaprenyl-4,5-dihydroxybenzoate + H2O  (cytosol)

3. 2.1.1.114-RXN
   3-hexaprenyl-4,5-dihydroxybenzoate + S-adenosyl-L-methionine -> S-adenosyl-L-homocysteine + 3-hexaprenyl-4-hydroxy-5-methoxybenzoate + H+  (cytosol)
   Genes: NCU05982

4. RXN3O-73
   3-hexaprenyl-4-hydroxy-5-methoxybenzoate + H+ -> 2-hexaprenyl-6-methoxyphenol + CO2  (cytosol)

5. RXN3O-12, EC 1.14.13.-
   2-hexaprenyl-6-methoxyphenol + oxygen + 2 H+ -> 2-hexaprenyl-6-methoxy-1,4-benzoquinol + H2O  (cytosol)
   Genes: NCU02536

6. RXN3O-54, EC 2.1.1.-
   2-hexaprenyl-6-methoxy-1,4-benzoquinol + S-adenosyl-L-methionine -> 2-hexaprenyl-3-methyl-6-methoxy-1,4-benzoquinol + S-adenosyl-L-homocysteine + H+  (cytosol)
   Genes: NCU09862

7. RXN3O-75, EC 1.13.-.-
   2-hexaprenyl-3-methyl-6-methoxy-1,4-benzoquinol + oxygen + 2 H+ -> 2-hexaprenyl-3-methyl-5-hydroxy-6-methoxy-1,4-benzoquinol + H2O  (cytosol)
   Genes: NCU03957

8. RXN3O-102, EC 2.1.1.-
   2-hexaprenyl-3-methyl-5-hydroxy-6-methoxy-1,4-benzoquinol + S-adenosyl-L-methionine -> ubiquinol-6 + S-adenosyl-L-homocysteine + H+  (cytosol)
   Genes: NCU05982

Genes: NCU05982, NCU01553, NCU02536, NCU09862, NCU03957

Subsystem: ubiquinol-6 biosynthesis from 4-hydroxybenzoate (eukaryotic)